Reactions with no subsystem in Methylomicrobium alcaliphilum (strain DSM 19304 / NCIMB 14124 / VKM B-2133 / 20Z) (part 1 of 5)
Subsystem of Path2Models BMID000000140430, a genome-scale metabolic model of Methylomicrobium alcaliphilum (strain DSM 19304 / NCIMB 14124 / VKM B-2133 / 20Z). It holds 807 reactions and 500 genes.

reaction | equation | compartment | EC | gene rule | PMID
MNXR30608_i: citrate hydroxymutase | isocitrate(3-) <-> citrate | intracellular | 4.2.1.3 | MEALZ_0310 or MEALZ_3025 | -
MNXR1171_i: citrate oxaloacetate-lyase (forming acetate from the pro-S carboxymethyl group of citrate) | citrate <-> acetate + oxaloacetate | intracellular | 4.1.3.6 | MEALZ_3217 or MEALZ_1360 or MEALZ_3024 | -
MNXR15807_i: O3-acetyl-L-serine:thiosulfate 2-amino-2-carboxyethyltransferase (reducing, L-cysteine-forming) | H(+) + thioredoxin + trioxidosulfanidosulfate(1-) + O-acetyl-L-serine zwitterion <-> thioredoxin disulfide + acetate + L-cysteine zwitterion + HSO(3)(-) | intracellular | 2.5.1.47, 2.5.1.49, 4.2.99.8 | MEALZ_2249 or MEALZ_2402 | -
MNXR32316_i | H(+) + S-adenosyl-L-homocysteine + acetate + precorrin-6A <-> precorrin-5(8-) + S-adenosyl-L-methionine + H2O | intracellular | 2.1.1.152 | - | -
MNXR49040_i | H(+) + biotin + 2 5'-deoxyadenosine + 2 L-methionine zwitterion + an unsulfurated sulfur acceptor <-> dethiobiotin(1-) + 2 S-adenosyl-L-methionine + S-sulfanyl-[acceptor] | intracellular | 2.8.1.6 | MetaCyc_GJFB_2339_MONOMER | -
MNXR49618_i | an L-cysteine desulfurase + S-sulfanyl-[acceptor] <-> an [L-cysteine desulfurase]-S-sulfanyl-L-cysteine + a sulfur acceptor | intracellular | - | MetaCyc_GJFB_1224_MONOMER or MetaCyc_GJFB_2021_MONOMER or MetaCyc_GJFB_2784_MONOMER | -
MNXR24160_i | L-cysteine zwitterion + an L-cysteine desulfurase <-> L-alanine zwitterion + an [L-cysteine desulfurase]-S-sulfanyl-L-cysteine | intracellular | 2.8.1.7 | MetaCyc_GJFB_1224_MONOMER or MetaCyc_GJFB_2021_MONOMER or MetaCyc_GJFB_2784_MONOMER | -
MNXR22265_i | AMP + an L-cysteine desulfurase + a thiocarboxy-adenylated-[ThiS-Protein] <-> an [L-cysteine desulfurase]-S-sulfanyl-L-cysteine + a carboxy-adenylated-[ThiS sulfur-carrier protein] | intracellular | - | - | -
MNXR22178_i | a carboxy-adenylated small subunit of molybdopterin synthase + an [L-cysteine desulfurase]-S-sulfanyl-L-cysteine <-> a thiocarboxylated small subunit of molybdopterin synthase + AMP + an L-cysteine desulfurase | intracellular | 2.8.1.11 | - | -
MNXR63500_i | 2 a small subunit of molybdopterin synthase + molybdopterin(3-) <-> 2 a thiocarboxylated small subunit of molybdopterin synthase + precursor Z + H2O | intracellular | 2.8.1.12 | MetaCyc_GJFB_3336_MONOMER | -
MNXR9544_i | diphosphate(3-) + precursor Z <-> GTP | intracellular | 4.1.99.18 | MetaCyc_GJFB_546_MONOMER | -
MNXR24016_i | a ThiI sulfur-carrier protein + AMP + a thiocarboxy-adenylated-[ThiS-Protein] <-> a [ThiI sulfur-carrier protein]-S-sulfanylcysteine + a carboxy-adenylated-[ThiS sulfur-carrier protein] | intracellular | - | - | -
MNXR49832_i | L-cysteine zwitterion + a [ThiI sulfur-carrier protein]-L-cysteine <-> a [ThiI sulfur-carrier protein]-S-sulfanylcysteine + L-alanine zwitterion | intracellular | 2.8.1.7 | MetaCyc_GJFB_1224_MONOMER or MetaCyc_GJFB_2021_MONOMER or MetaCyc_GJFB_2784_MONOMER | -
MNXR62633_i | H(+) + L-cysteine zwitterion + a sulfur acceptor <-> L-alanine zwitterion + S-sulfanyl-[acceptor] | intracellular | 2.8.1.7 | MetaCyc_GJFB_1224_MONOMER or MetaCyc_GJFB_2021_MONOMER or MetaCyc_GJFB_2784_MONOMER | -
MNXR49860_i | H(+) + S-adenosyl-L-homocysteine + 5'-deoxyadenosine + L-methionine zwitterion + an unsulfurated sulfur acceptor + 2-methylthio-N-6-isopentyl adenosine-37 tRNA <-> 2 S-adenosyl-L-methionine + N-6-isopentyl adenosine-37 tRNA + S-sulfanyl-[acceptor] | intracellular | 2.8.1.- | MetaCyc_GJFB_887_MONOMER or MetaCyc_GJFB_2698_MONOMER | -
MNXR36765_i | 2 H(+) + precorrin-4(8-) + S-adenosyl-L-homocysteine <-> S-adenosyl-L-methionine + precorrin-3B | intracellular | 2.1.1.131 | MetaCyc_GJFB_1527_MONOMER | -
MNXR37261_i | H2O + NAD(+) + precorrin-3B <-> H(+) + NADH(2-) + precorrin-3A(7-) + dioxygen | intracellular | 1.14.13.83 | - | -
MNXR56781_i: Hydrogen:NAD+ oxidoreductase | H(+) + NADH(2-) <-> NAD(+) + H2 | intracellular | 1.12.1.2, 1.8.1.15 | MEALZ_1306 or MEALZ_1307 or MetaCyc_GJFB_1318_MONOMER or MetaCyc_GJFB_1319_MONOMER or MetaCyc_GJFB_1321_MONOMER | -
MNXR55423_i: R09094 | H(+) + formate <-> CO(2) + H2 | intracellular | - | MEALZ_0215 or MEALZ_0217 or MEALZ_1882 | -
MNXR4132_i: pyruvate:NAD+ 2-oxidoreductase (CoA-acetylating) | CoA + pyruvate + NAD(+) <-> NADH(2-) + CO(2) + acetyl-CoA(4-) | intracellular | 1.2.1.-, 1.2.1.51, 1.2.4.1, 1.8.1.4, 2.3.1.12 | MEALZ_1357 or MEALZ_1358 or MEALZ_1359 or MEALZ_1578 or MetaCyc_GJFB_1372_MONOMER or MetaCyc_GJFB_1373_MONOMER | -
MNXR48676_i: Acetyl-CoA:carbon-dioxide ligase (ADP-forming) | acetyl-CoA(4-) + Carboxybiotin-carboxyl-carrier protein <-> malonyl-CoA(5-) + Holo-[carboxylase] | intracellular | 6.4.1.2 | MEALZ_1485 or MEALZ_2297 or MEALZ_2298 or MEALZ_3462 | -
MNXR48675_i: biotin-carboxyl-carrier-protein:carbon-dioxide ligase (ADP-forming) | ATP + bicarbonate + Holo-[carboxylase] <-> Carboxybiotin-carboxyl-carrier protein + ADP + phosphate | intracellular | 6.3.4.14 | MEALZ_2298 or MEALZ_1485 or MEALZ_2297 or MEALZ_3462 | -
MNXR21332_i | CoA + 4-hydroxybenzoyl-acetyl-CoA <-> acetyl-CoA(4-) + 4-hydroxybenzoyl-CoA(4-) | intracellular | 2.3.1.16 | MetaCyc_GJFB_1192_MONOMER or MetaCyc_GJFB_457_MONOMER | -
MNXR61851_i | CoA + acetoacetyl-CoA <-> 2 acetyl-CoA(4-) | intracellular | 2.3.1.9 | MetaCyc_GJFB_1192_MONOMER | -
MNXR22522_i | 2 H2O + acetyl-CoA(4-) <-> 5 H(+) + CoA + glyoxylate | intracellular | - | - | -
MNXR62931_i | H(+) + 2-iminoacetate + H2O <-> NH4(+) + glyoxylate | intracellular | 1.4.3.19 | - | -
MNXR3074_i | D-threo-isocitrate(3-) <-> succinate(2-) + glyoxylate | intracellular | 4.1.3.1 | - | -
MNXR56677_i: succinate:acceptor oxidoreductase | AH2 + fumarate(2-) <-> succinate(2-) + an oxidized electron acceptor | intracellular | 1.3.99.1 | MEALZ_2679 or MEALZ_2680 or MEALZ_2681 or MEALZ_2682 or MetaCyc_GJFB_2696_MONOMER or MetaCyc_GJFB_2697_MONOMER | -
MNXR56309_i: NADH:acceptor oxidoreductase | H(+) + NADH(2-) + an oxidized electron acceptor <-> AH2 + NAD(+) | intracellular | 1.6.99.3, 1.6.99.5 | MetaCyc_GJFB_379_MONOMER or MetaCyc_GJFB_1301_MONOMER | -
MNXR61977_i | 2 H(+) + 3 AH2 + heme b + 3 dioxygen <-> Fe(2+) + 3 H2O + biliverdin(2-) + carbon monoxide + 3 an oxidized electron acceptor | intracellular | 1.14.99.3 | MetaCyc_GJFB_902_MONOMER or MetaCyc_GJFB_3791_MONOMER | -
MNXR57132_i | H(+) + CO(2) + reduced ferredoxin <-> oxidized ferredoxin + H2O + carbon monoxide | intracellular | 1.2.7.4 | - | -
MNXR61853_i | CoA + a [methyl-Co(III) corrinoid Fe-S protein] + carbon monoxide <-> acetyl-CoA(4-) + a [Co(I) corrinoid Fe-S protein] | intracellular | 2.3.1.169 | - | -
MNXR20546_i | 5-methyltetrahydrofolate(2-) + a [Co(I) corrinoid Fe-S protein] <-> (6S)-5,6,7,8-tetrahydrofolate + a [methyl-Co(III) corrinoid Fe-S protein] | intracellular | 2.1.1.258 | - | -
MNXR20390_i | a [glycine-cleavage complex H protein] N6-aminomethyldihydrolipoyl-L-lysine + (6S)-5,6,7,8-tetrahydrofolate <-> a [glycine-cleavage complex H protein] N6-dihydrolipoyl-L-lysine + NH4(+) + (6R)-5,10-methylenetetrahydrofolate | intracellular | 2.1.2.10 | MetaCyc_GJFB_1026_MONOMER | -
MNXR23378_i | H(+) + NADH(2-) + a [glycine-cleavage complex H protein] N6-lipoyl-L-lysine <-> a [glycine-cleavage complex H protein] N6-dihydrolipoyl-L-lysine + NAD(+) | intracellular | 1.8.1.4 | MetaCyc_GJFB_1371_MONOMER | -
MNXR595_i: 2-Oxoglutarate dehydrogenase complex | CoA + 2-oxoglutarate + NAD(+) <-> NADH(2-) + CO(2) + succinyl-CoA(5-) | intracellular | 1.2.1.52, 1.2.4.2, 1.8.1.4, 2.3.1.61 | MEALZ_0287 or MEALZ_0288 or MEALZ_1357 or MEALZ_1578 or MEALZ_1579 or MEALZ_1580 | -
MNXR48458_i: 2-oxoglutarate:[dihydrolipoyllysine-residue succinyltransferase]-lipoyllysine 2-oxidoreductase (decarboxylating, acceptor-succinylating) | 2 H(+) + 2-oxoglutarate + Enzyme N6-(lipoyl)lysine <-> CO(2) + [Dihydrolipoyllysine-residue succinyltransferase] S-succinyldihydrolipoyllysine | intracellular | 1.2.4.2 | MEALZ_0287 or MEALZ_0288 or MEALZ_1357 or MEALZ_1578 or MEALZ_1579 or MEALZ_1580 | -
MNXR5662_i: RXN-13158.c | NAD(+) + (2R,3S)-3-isopropylmalate(2-) <-> NADH(2-) + CO(2) + 4-methyl-2-oxopentanoate | intracellular | 1.1.1.85 | MEALZ_1502 or MetaCyc_GJFB_1517_MONOMER | -
MNXR61480_i | CO(2) + 2 reduced ferredoxin + succinyl-CoA <-> CoA + 2 oxidized ferredoxin + 2-oxoglutarate | intracellular | 1.2.7.3 | MetaCyc_GJFB_291_MONOMER or MetaCyc_GJFB_292_MONOMER | -
MNXR9562_i: 2-oxoglutarate:oxygen oxidoreductase (decarboxylating, ethylene-forming) | 2 H(+) + 2-oxoglutarate + dioxygen <-> 3 CO(2) + H2O + ethene | intracellular | 1.13.12.19 | - | -
MNXR62620_i | 2 CO(2) + methanethiol + ethene <-> 4-methylthio-2-oxobutanoate + hydroxyl | intracellular | - | - | -
MNXR62621_i | H(+) + Fe(2+) + hydrogen peroxide <-> Fe(3+) + H2O + hydroxyl | intracellular | - | - | -
MNXR62372_i | H(+) + 8-oxo-dGTP <-> dGTP(3-) + hydroxyl | intracellular | - | - | -
MNXR62371_i | H(+) + 8-oxo-GTP <-> GTP + hydroxyl | intracellular | - | - | -
MNXR24366_i | H2O + dGTP(3-) + an oxidized flavodoxin <-> a reduced flavodoxin + GTP | intracellular | - | - | -
MNXR62120_i | H2O + 2'-deoxyribonucleoside triphosphate + an oxidized flavodoxin <-> a reduced flavodoxin + ribonucleoside triphosphate | intracellular | - | MetaCyc_GJFB_304_MONOMER | -
MNXR24365_i | H2O + dATP + an oxidized flavodoxin <-> ATP + a reduced flavodoxin | intracellular | - | - | -
MNXR24363_i | H2O + dCTP(3-) + an oxidized flavodoxin <-> a reduced flavodoxin + CTP(3-) | intracellular | - | - | -
MNXR24364_i | H2O + an oxidized flavodoxin + dUTP(3-) <-> UTP (3-) + a reduced flavodoxin | intracellular | - | - | -
RXN-13837 | 7-oxoheptanoyl-[acyl-carrier-protein]: + an oxidized flavodoxin + H2O <-> a pimelyl-[acp] + a reduced flavodoxin + H(+) | intracellular | - | - | -
MNXR21513_i | H(+) + a pimelyl-[acp] + methanol <-> a pimelyl-[acp] methyl ester + H2O | intracellular | 3.1.1.85 | - | -
MNXR21512_i | H(+) + an enoylpimelyl-[acp] methyl ester + NADPH <-> a pimelyl-[acp] methyl ester + NADP(+) | intracellular | 1.3.1.10 | MetaCyc_GJFB_3058_MONOMER | -
MNXR55919_i: squalene synthase | H(+) + 2 Farnesyl diphosphate + NADPH <-> 2 diphosphate(3-) + squalene + NADP(+) | intracellular | 2.5.1.21 | MEALZ_3096 or MetaCyc_GJFB_3113_MONOMER | -
MNXR10061_i | H(+) + NADPH + 4,4-dimethyl-5-α-cholesta-8,14-dien-3-β-ol <-> NADP(+) + 4,4-dimethyl-5α-cholesta-8-en-3-β-ol | intracellular | 1.3.1.70 | MetaCyc_GJFB_1326_MONOMER | -
MNXR64118_i | H(+) + dioxygen + 4,4-dimethyl-5α-cholesta-8-en-3-β-ol + NADPH <-> 4α-hydroxymethyl-4β-methyl-5α-cholesta-8-en-3β-ol + H2O + NADP(+) | intracellular | - | - | -
MNXR64119_i | H(+) + 4α-hydroxymethyl-4β-methyl-5α-cholesta-8-en-3β-ol + dioxygen + NADPH <-> 4α-formyl-4β-methyl-5α-cholesta-8-en-3β-ol + 2 H2O + NADP(+) | intracellular | - | - | -
MNXR64128_i | 4α-formyl-4β-methyl-5α-cholesta-8-en-3β-ol + dioxygen + NADPH <-> 4α-carboxy-4β-methyl-5α-cholesta-8-en-3β-ol + H2O + NADP(+) | intracellular | - | - | -
MNXR64129_i | 4α-carboxy-4β-methyl-5α-cholesta-8-en-3β-ol + NADP(+) <-> 4α-methyl-5α-cholesta-8-en-3-one + CO(2) + NADPH | intracellular | 1.1.1.170 | MetaCyc_GJFB_1348_MONOMER | -
MNXR24658_i | H(+) + 4α-methyl-5α-cholesta-8-en-3-one + NADPH <-> 4alpha-methylcholest-8-en-3beta-ol + NADP(+) | intracellular | 1.1.1.270 | - | -
MNXR64133_i | H(+) + dioxygen + 4alpha-methylcholest-8-en-3beta-ol + NADPH <-> 4α-hydroxymethyl-5α-cholesta-8-en-3β-ol + H2O + NADP(+) | intracellular | - | - | -
MNXR64134_i | H(+) + 4α-hydroxymethyl-5α-cholesta-8-en-3β-ol + dioxygen + NADPH <-> 4α-formyl-5α-cholesta-8-en-3β-ol + 2 H2O + NADP(+) | intracellular | - | - | -
MNXR64135_i | 4α-formyl-5α-cholesta-8-en-3β-ol + dioxygen + NADPH <-> 4α-carboxy-5α-cholesta-8-en-3β-ol + H2O + NADP(+) | intracellular | - | - | -
MNXR64136_i | CO(2) + NADPH + 5α-cholesta-8-en-3-one <-> 4α-carboxy-5α-cholesta-8-en-3β-ol + NADP(+) | intracellular | 1.1.1.170 | MetaCyc_GJFB_1348_MONOMER | -
MNXR63197_i | H(+) + 3-oxo-3-phenylpropionyl-CoA + NADPH <-> 3-hydroxy-3-phenylpropionyl-CoA + NADP(+) | intracellular | - | - | -
MNXR22491_i | H2O + (E)-cinnamoyl-CoA(4-) <-> 3-hydroxy-3-phenylpropionyl-CoA | intracellular | - | - | -
MNXR62092_i | H(+) + NADH(2-) + 3-oxo-3-phenylpropionyl-CoA <-> 3-hydroxy-3-phenylpropionyl-CoA + NAD(+) | intracellular | - | - | -
MNXR63912_i | H(+) + NADH(2-) + L-glutamine residue <-> an ubiquinol + NAD(+) | intracellular | 1.6.5.3, 1.6.5.9 | MetaCyc_GJFB_379_MONOMER or MetaCyc_GJFB_1301_MONOMER | -
MNXR63906_i | 4 H(+) + 2 H2O + 2 L-glutamine residue <-> 4 H(+) + 2 an ubiquinol + dioxygen | intracellular | 1.10.3.- | MetaCyc_GJFB_278_MONOMER | -
MNXR62587_i | 5 H(+) + 2 H2O + 2 L-glutamine residue <-> 5 H(+) + 2 an ubiquinol + dioxygen | intracellular | 1.10.3.10, 1.10.3.11 | MetaCyc_GJFB_278_MONOMER | -
MNXR63940_i | nitrite + H2O + L-glutamine residue <-> an ubiquinol + nitrate | intracellular | 1.7.99.4 | MetaCyc_GJFB_2304_MONOMER | -
MNXR62045_i | 5 H(+) + NADH(2-) + L-glutamine residue <-> 4 H(+) + an ubiquinol + NAD(+) | intracellular | 1.6.5.3 | MetaCyc_GJFB_379_MONOMER or MetaCyc_GJFB_1301_MONOMER or MetaCyc_GJFB_3750_MONOMER | -
MNXR61961_i | beta-D-glucose + L-glutamine residue <-> an ubiquinol + D-glucono-1,5-lactone | intracellular | 1.1.5.2 | - | -
MNXR61449_i | 2 a reduced c-type cytochrome + L-glutamine residue <-> an ubiquinol + 2 ferricytochrome c | intracellular | 1.10.2.2 | - | -
MNXR64189_i | succinate(2-) + L-glutamine residue <-> an ubiquinol + fumarate(2-) | intracellular | 1.3.5.1 | MetaCyc_GJFB_2696_MONOMER or MetaCyc_GJFB_2697_MONOMER or MetaCyc_GJFB_2699_MONOMER | -
MNXR63948_i | (S)-dihydroorotate + L-glutamine residue <-> an ubiquinol + orotate | intracellular | 1.3.5.2, 1.3.99.11 | MetaCyc_GJFB_611_MONOMER | -
MNXR62271_i | ethanol + L-glutamine residue <-> an ubiquinol + acetaldehyde | intracellular | 1.1.5.5 | MetaCyc_GJFB_1389_MONOMER | -
MNXR63900_i | L-glutamine residue + sn-glycerol 3-phosphate(2-) <-> an ubiquinol + glycerone phosphate | intracellular | 1.1.5.3 | MetaCyc_GJFB_437_MONOMER | -
MNXR62394_i | H2O + pyruvate + L-glutamine residue <-> CO(2) + an ubiquinol + acetate | intracellular | 1.2.5.1 | MetaCyc_GJFB_1372_MONOMER or MetaCyc_GJFB_1373_MONOMER | -
MNXR585_i: O-acetyl-L-homoserine:methanethiol 3-amino-3-carboxypropyltransferase | H(+) + acetate + L-methionine zwitterion <-> methanethiol + O-acetyl-L-homoserine zwitterion | intracellular | 2.5.1.49, 4.2.99.10 | MetaCyc_GJFB_527_MONOMER | -
RXN-14007 | 1-methylthio-xylulose 5-phosphate: C6H11O7PS + 2 H(+) <-> 1-deoxy-D-xylulose 5-phosphate(2-) + methanethiol | intracellular | - | - | -
MNXR17318_i: R07464 | 4-methyl-5-(2-phosphonatooxyethyl)thiazole(2-) <-> C15815 + 1-deoxy-D-xylulose 5-phosphate(2-) + L-tyrosine zwitterion | intracellular | - | MEALZ_0159 | -
MNXR17319_i: R07465 | 2-iminoacetate + C15815 + L-tyrosine zwitterion <-> 4-methyl-5-(2-phosphonatooxyethyl)thiazole(2-) | intracellular | - | MEALZ_0159 | -
MNXR24802_i | 2-iminoacetate + 1-deoxy-D-xylulose 5-phosphate(2-) + a thiocarboxy-adenylated-[ThiS-Protein] <-> a ThiS sulfur-carrier protein + 2 H2O + (R,Z)- 2-(2-carboxy-4-methylthiazol-5(2H)-ylidene)ethyl phosphate | intracellular | 2.8.1.10 | MetaCyc_GJFB_162_MONOMER | -
MNXR24017_i | diphosphate(3-) + a carboxy-adenylated-[ThiS sulfur-carrier protein] <-> a ThiS sulfur-carrier protein + ATP | intracellular | 2.7.7.73 | - | -
MNXR62641_i | 2 H(+) + 2-Methyl-4-amino-5-hydroxymethylpyrimidine diphosphate + (R,Z)- 2-(2-carboxy-4-methylthiazol-5(2H)-ylidene)ethyl phosphate <-> diphosphate(3-) + CO(2) + thiamine(1+) monophosphate(2-) | intracellular | 2.5.1.3 | MetaCyc_GJFB_1042_MONOMER | -
MNXR64033_i | a cis-delta7-C26:1-[acp] + a malonyl-[acp] <-> a cis-delta9-3-oxo-C28:1-[acp] + CO(2) + holo-[acyl-carrier protein] | intracellular | 2.3.1.41 | MetaCyc_GJFB_266_MONOMER or MetaCyc_GJFB_269_MONOMER | -
MNXR64035_i | H(+) + a cis-delta9-3-oxo-C28:1-[acp] + NADPH <-> a cis-delta9-3-hydroxyC28:1-[acp] + NADP(+) | intracellular | 1.1.1.100 | MetaCyc_GJFB_268_MONOMER or MetaCyc_GJFB_2044_MONOMER or MetaCyc_GJFB_3946_MONOMER | -
MNXR9732_i: benzoyl-CoA,NADPH:oxygen oxidoreductase (3-hydroxylating) | H(+) + benzoyl-CoA + dioxygen + NADPH <-> 3-hydroxybenzoyl-CoA(4-) + H2O + NADP(+) | intracellular | 1.14.13.58 | - | -
MNXR20711_i | H(+) + 3-hydroxybenzoyl-CoA(4-) + dioxygen <-> CoA + 2,5-dihydroxybenzoate | intracellular | - | - | -
MNXR7442_i: protein-dithiol:NADP+ oxidoreductase | H(+) + [protein]-disulfide + NADPH <-> [protein]-dithiol + NADP(+) | intracellular | 1.8.1.8 | MetaCyc_GJFB_2312_MONOMER | -
MNXR3146_i | H(+) + (S)-2-hydroxy-2-ethyl-3-oxobutanoate + NADPH <-> (2R,3R)-2,3-dihydroxy-3-methylpentanoate + NADP(+) | intracellular | 1.1.1.86 | MetaCyc_GJFB_3331_MONOMER | -
MNXR23894_i | H(+) + a cis-vaccen-2-enoyl-[acp] + NADPH <-> a cis-vaccenoyl-[acp] + NADP(+) | intracellular | - | - | -
MNXR37890_i | H(+) + cis-vaccenate + holo-[acyl-carrier protein] <-> a cis-vaccenoyl-[acp] + H2O | intracellular | 3.1.2.14 | - | -
MNXR32099_i | H(+) + NADPH + precorrin-6A <-> NADP(+) + precorrin-6B | intracellular | 1.3.1.54 | - | -
MNXR1262_i | H(+) + cobalt-precorrin-6A + NADPH <-> cobalt-precorrin-6B + NADP(+) | intracellular | - | - | -
MNXR17541_i | H(+) + S-adenosyl-L-homocysteine + cobalt-precorrin-7 <-> S-adenosyl-L-methionine + cobalt-precorrin-6B | intracellular | 2.1.1.- | - | -
MNXR9219_i | 2 H(+) + S-adenosyl-L-methionine + cobalt-precorrin-7 <-> CO(2) + S-adenosyl-L-homocysteine + cobalt-precorrin-8x | intracellular | 2.1.1.196 | - | -
MNXR37818_i | cobalt-precorrin-8x <-> cobyrinate | intracellular | - | MetaCyc_GJFB_1533_MONOMER | -
MNXR63614_i | 2 H2O + 2 ATP + 2 L-glutamine zwitterion + cobyrinate <-> 3 H(+) + 2 ADP + 2 L-glutamate + 2 phosphate + cob(II)yrinic acid a,c diamide(4-) | intracellular | 6.3.5.11 | MetaCyc_GJFB_1349_MONOMER or MetaCyc_GJFB_1536_MONOMER or MetaCyc_GJFB_3169_MONOMER or MetaCyc_GJFB_3177_MONOMER or MetaCyc_GJFB_3420_MONOMER | -
MNXR62101_i | 3 H(+) + flavin mononucleotide + 2 cob(I)yrinate a,c-diamide <-> FMNH2 + 2 cob(II)yrinic acid a,c diamide(4-) | intracellular | 1.16.8.1 | MetaCyc_GJFB_967_MONOMER | -
MNXR23444_i | H(+) + NADH(2-) + FMNH2 + dioxygen <-> 5,6-dimethylbenzimidazole + D-erythrose 4-phosphate(2-) + unknown + NAD(+) | intracellular | 1.14.99.40 | MetaCyc_GJFB_967_MONOMER | -
MNXR16307_i: 4-(phosphonooxy)threonine:NAD oxidoreductase | NADH(2-) + 3-ammonio-2-oxopropyl phosphate(1-) + CO(2) <-> 4-(phosphonooxy)-L-threonine + NAD(+) | intracellular | 1.1.1.262 | MetaCyc_GJFB_1138_MONOMER | -
MNXR23950_i | H(+) + NADH(2-) + a trans oct-2-enoyl-[acp] <-> an octanoyl-[acp] + NAD(+) | intracellular | 1.3.1.9 | MetaCyc_GJFB_3058_MONOMER | -
MNXR37882_i | CO(2) + a 3-oxo-decanoyl-[acp] + holo-[acyl-carrier protein] <-> an octanoyl-[acp] + a malonyl-[acp] | intracellular | 2.3.1.41 | - | -
MNXR63794_i | H(+) + an octanoyl-[acp] + malonyl-CoA <-> CoA + CO(2) + a 3-oxo-decanoyl-[acp] | intracellular | 2.3.1.41 | MetaCyc_GJFB_266_MONOMER or MetaCyc_GJFB_269_MONOMER | -
MNXR23871_i | H(+) + NADPH + a 3-oxo-decanoyl-[acp] <-> NADP(+) + an (R)-3-hydroxydecanoyl-[acp] | intracellular | 1.1.1.100 | MetaCyc_GJFB_268_MONOMER or MetaCyc_GJFB_2044_MONOMER or MetaCyc_GJFB_3946_MONOMER | -
MNXR20342_i | H2O + a trans-Δ2-decenoyl-[acp] <-> an (R)-3-hydroxydecanoyl-[acp] | intracellular | 4.2.1.59 | MetaCyc_GJFB_2639_MONOMER | -
MNXR23866_i | H(+) + NADPH + a trans hex-2-enoyl-[acp] <-> NADP(+) + a hexanoyl-[acp] | intracellular | 1.3.1.39 | MetaCyc_GJFB_3058_MONOMER | -
MNXR37881_i | CO(2) + a 3-oxo-octanoyl-[acp] + holo-[acyl-carrier protein] <-> a malonyl-[acp] + a hexanoyl-[acp] | intracellular | 2.3.1.41 | - | -
MNXR37316_i | a 3-oxo-cis-Δ9-hexadecenoyl-[acp] + CO(2) + holo-[acyl-carrier protein] <-> a cis-Δ7-tetradecenoyl-[acp] + a malonyl-[acp] | intracellular | 2.3.1.41 | MetaCyc_GJFB_266_MONOMER or MetaCyc_GJFB_269_MONOMER | -
MNXR20967_i | H(+) + a trans-Δ3-cis-Δ7-tetradecenoyl-[acp] + NADPH <-> a cis-Δ7-tetradecenoyl-[acp] + NADP(+) | intracellular | 1.3.1.10 | MetaCyc_GJFB_3058_MONOMER | -
MNXR23876_i | H(+) + NADPH + a trans dodec-2-enoyl-[acp] <-> NADP(+) + a dodecanoyl-[acp] | intracellular | 1.3.1.39 | MetaCyc_GJFB_3058_MONOMER | -
MNXR63796_i | H(+) + a dodecanoyl-[acp] + malonyl-CoA <-> CoA + CO(2) + a 3-oxo-myristoyl-[acp] | intracellular | 2.3.1.41 | MetaCyc_GJFB_266_MONOMER or MetaCyc_GJFB_269_MONOMER | -
MNXR37884_i | CO(2) + a 3-oxo-myristoyl-[acp] + holo-[acyl-carrier protein] <-> a dodecanoyl-[acp] + a malonyl-[acp] | intracellular | 2.3.1.41 | - | -
MNXR37880_i | CO(2) + a 3-oxo-hexanoyl-[acp] + holo-[acyl-carrier protein] <-> a butyryl-[acp] + a malonyl-[acp] | intracellular | 2.3.1.41 | MetaCyc_GJFB_266_MONOMER or MetaCyc_GJFB_269_MONOMER | -
MNXR63792_i | H(+) + a butyryl-[acp] + malonyl-CoA <-> CoA + CO(2) + a 3-oxo-hexanoyl-[acp] | intracellular | 2.3.1.41 | MetaCyc_GJFB_266_MONOMER or MetaCyc_GJFB_269_MONOMER | -
MNXR23864_i | H(+) + NADPH + a 3-oxo-hexanoyl-[acp] <-> an (R)-3-hydroxyhexanoyl-[acp] + NADP(+) | intracellular | 1.1.1.100 | MetaCyc_GJFB_268_MONOMER or MetaCyc_GJFB_2044_MONOMER or MetaCyc_GJFB_3946_MONOMER | -
MNXR23865_i | H2O + a trans hex-2-enoyl-[acp] <-> an (R)-3-hydroxyhexanoyl-[acp] | intracellular | 4.2.1.59 | - | -
MNXR23883_i | H(+) + NADPH + a trans hexadecenoyl-[acp] <-> a palmitoyl-[acp] + NADP(+) | intracellular | 1.3.1.39 | MetaCyc_GJFB_3058_MONOMER | -
MNXR37887_i | H2O + a palmitoyl-[acp] <-> H(+) + palmitate + holo-[acyl-carrier protein] | intracellular | 3.1.2.14 | - | -
MNXR37888_i | H2O + a palmitoleoyl-[acp] <-> H(+) + holo-[acyl-carrier protein] + palmitoleate | intracellular | 3.1.2.14 | - | -
MNXR38093_i | H(+) + UDP-2,3-bis(3-hydroxytetradecanoyl)-D-glucosamine(2-) + holo-[acyl-carrier protein] <-> UDP-3-O-[(3R)-3-hydroxytetradecanoyl]-D-glucosamine(1-) + an (3R)-3-hydroxymyristoyl-[acp] | intracellular | 2.3.1.191 | MetaCyc_GJFB_3217_MONOMER | -
MNXR23879_i | H2O + a trans tetradec-2-enoyl-[acp] <-> an (3R)-3-hydroxymyristoyl-[acp] | intracellular | 4.2.1.59 | - | -
MNXR38095_i | UDP-N-acetyl-alpha-D-glucosamine(2-) + an (3R)-3-hydroxymyristoyl-[acp] <-> UDP-3-O-[(3R)-3-hydroxytetradecanoyl]-N-acetyl-alpha-D-glucosamine + holo-[acyl-carrier protein] | intracellular | 2.3.1.129 | - | -
RXN3O-1803 | a palmitoyl-[acp] + a malonyl-[acp] <-> a 3-oxo-stearoyl-[acp] + CO(2) + holo-[acyl-carrier protein] | intracellular | - | MetaCyc_GJFB_266_MONOMER or MetaCyc_GJFB_269_MONOMER | -
MNXR63788_i | H(+) + a palmitoyl-[acp] + malonyl-CoA <-> a 3-oxo-stearoyl-[acp] + CoA + CO(2) | intracellular | 2.3.1.41 | MetaCyc_GJFB_266_MONOMER or MetaCyc_GJFB_269_MONOMER | -
MNXR23932_i | H(+) + a 3-oxo-stearoyl-[acp] + NADPH <-> a (R)-3-hydroxystearoyl-[acp] + NADP(+) | intracellular | 1.1.1.100 | MetaCyc_GJFB_268_MONOMER or MetaCyc_GJFB_2044_MONOMER or MetaCyc_GJFB_3946_MONOMER | -
MNXR23933_i | a trans-octadec-2-enoyl-[acp] + H2O <-> a (R)-3-hydroxystearoyl-[acp] | intracellular | 4.2.1.59 | - | -
MNXR23880_i | H(+) + NADPH + a trans tetradec-2-enoyl-[acp] <-> NADP(+) + a myristoyl-[acp] | intracellular | 1.3.1.39 | MetaCyc_GJFB_3058_MONOMER | -
MNXR37885_i | CO(2) + a 3-oxo-palmitoyl-[acp] + holo-[acyl-carrier protein] <-> a myristoyl-[acp] + a malonyl-[acp] | intracellular | 2.3.1.41 | - | -
MNXR63797_i | H(+) + a myristoyl-[acp] + malonyl-CoA <-> CoA + CO(2) + a 3-oxo-palmitoyl-[acp] | intracellular | 2.3.1.41 | MetaCyc_GJFB_266_MONOMER or MetaCyc_GJFB_269_MONOMER | -
MNXR23882_i | H(+) + NADPH + a 3-oxo-palmitoyl-[acp] <-> an (R)-3-hydroxypalmitoyl-[acp] + NADP(+) | intracellular | 1.1.1.100 | MetaCyc_GJFB_268_MONOMER or MetaCyc_GJFB_2044_MONOMER or MetaCyc_GJFB_3946_MONOMER | -
MNXR20008_i | H2O + a trans hexadecenoyl-[acp] <-> an (R)-3-hydroxypalmitoyl-[acp] | intracellular | 4.2.1.59 | - | -
MNXR23862_i | H(+) + NADPH + a crotonyl-[acp] <-> NADP(+) + a butyryl-[acp] | intracellular | 1.3.1.39 | MetaCyc_GJFB_3058_MONOMER | -
MNXR23948_i | H(+) + NADH(2-) + a crotonyl-[acp] <-> a butyryl-[acp] + NAD(+) | intracellular | 1.3.1.9 | - | -
MNXR56671_i: acyl-[acyl-carrier-protein]:NAD+ oxidoreductase | H(+) + NADH(2-) + a trans-2-enoyl-[acyl-carrier protein] <-> NAD(+) + acyl-[acyl-carrier protein] | intracellular | 1.3.1.9 | MetaCyc_GJFB_3058_MONOMER | -
MNXR61508_i | CO(2) + a 3-oxoacyl-[acp] + holo-[acyl-carrier protein] <-> a malonyl-[acp] + acyl-[acyl-carrier protein] | intracellular | 2.3.1.41 | MetaCyc_GJFB_266_MONOMER or MetaCyc_GJFB_269_MONOMER | -
MNXR64018_i | a cis-delta19-C38:1-[acp] + a malonyl-[acp] <-> a cis-delta21-3-oxo-C40:1-[acp] + CO(2) + holo-[acyl-carrier protein] | intracellular | 2.3.1.41 | MetaCyc_GJFB_266_MONOMER or MetaCyc_GJFB_269_MONOMER | -
MNXR64043_i | H(+) + a cis-delta21-3-oxo-C40:1-[acp] + NADPH <-> a cis-delta21-3-hydroxyC40:1-[acp] + NADP(+) | intracellular | 1.1.1.100 | MetaCyc_GJFB_268_MONOMER or MetaCyc_GJFB_2044_MONOMER or MetaCyc_GJFB_3946_MONOMER | -
MNXR56664_i: Acyl-[acyl-carrier protein]:NADP+ oxidoreductase | H(+) + a trans-2-enoyl-[acyl-carrier protein] + NADPH <-> NADP(+) + acyl-[acyl-carrier protein] | intracellular | 1.3.1.10, 1.3.1.39 | MetaCyc_GJFB_3058_MONOMER | -
RXN-13835 | acyl-[acyl-carrier protein] + a reduced flavodoxin + dioxygen <-> a 7-hydroxy-long-chain acyl-[acp]: + an oxidized flavodoxin + H2O | intracellular | - | - | -
RXN-13991 | a 7,8-dihydroxy-long-chain acyl-[acp]: + dioxygen + a reduced flavodoxin <-> 7-oxoheptanoyl-[acyl-carrier-protein]: + an n-alkanal + 2 H2O + an oxidized flavodoxin | intracellular | - | - | -
MNXR60398_i: n-alkanal:NADP+ 2-oxidoreductase | H(+) + a 2-alkenal + NADPH <-> an n-alkanal + NADP(+) | intracellular | 1.3.1.74 | MetaCyc_GJFB_1875_MONOMER | -
RXN-13834 | acyl-[acyl-carrier protein] + 2 a reduced flavodoxin + 3 dioxygen <-> a pimelyl-[acp] + an n-alkanal + 2 an oxidized flavodoxin + 3 H2O + H(+) | intracellular | - | - | -
MNXR37414_i | H(+) + a pimelyl-[acp] + L-alanine zwitterion <-> 8-amino-7-oxononanoic acid zwitterion + CO(2) + holo-[acyl-carrier protein] | intracellular | 2.3.1.47 | MetaCyc_GJFB_2338_MONOMER or MetaCyc_GJFB_2474_MONOMER | -
MNXR37883_i | CO(2) + a 3-oxo-dodecanoyl-[acp] + holo-[acyl-carrier protein] <-> a decanoyl-[acp] + a malonyl-[acp] | intracellular | 2.3.1.41 | MetaCyc_GJFB_266_MONOMER or MetaCyc_GJFB_269_MONOMER | -
MNXR63795_i | H(+) + a decanoyl-[acp] + malonyl-CoA <-> CoA + CO(2) + a 3-oxo-dodecanoyl-[acp] | intracellular | 2.3.1.41 | MetaCyc_GJFB_266_MONOMER or MetaCyc_GJFB_269_MONOMER | -
MNXR23874_i | H(+) + NADPH + a 3-oxo-dodecanoyl-[acp] <-> a (R)-3-hydroxydodecanoyl-[acp] + NADP(+) | intracellular | 1.1.1.100 | MetaCyc_GJFB_268_MONOMER or MetaCyc_GJFB_2044_MONOMER or MetaCyc_GJFB_3946_MONOMER | -
MNXR23875_i | H2O + a trans dodec-2-enoyl-[acp] <-> a (R)-3-hydroxydodecanoyl-[acp] | intracellular | 4.2.1.59 | - | -
MNXR23872_i | H(+) + NADPH + a trans-Δ2-decenoyl-[acp] <-> NADP(+) + a decanoyl-[acp] | intracellular | 1.3.1.39 | - | -
MNXR23951_i | H(+) + NADH(2-) + a trans-Δ2-decenoyl-[acp] <-> a decanoyl-[acp] + NAD(+) | intracellular | 1.3.1.9 | - | -
MNXR23954_i | H(+) + NADH(2-) + a trans hexadecenoyl-[acp] <-> a palmitoyl-[acp] + NAD(+) | intracellular | 1.3.1.9 | - | -
MNXR23952_i | H(+) + NADH(2-) + a trans dodec-2-enoyl-[acp] <-> a dodecanoyl-[acp] + NAD(+) | intracellular | 1.3.1.9 | - | -
MNXR23949_i | H(+) + NADH(2-) + a trans hex-2-enoyl-[acp] <-> a hexanoyl-[acp] + NAD(+) | intracellular | 1.3.1.9 | - | -
MNXR63793_i | H(+) + a hexanoyl-[acp] + malonyl-CoA <-> CoA + CO(2) + a 3-oxo-octanoyl-[acp] | intracellular | 2.3.1.41 | MetaCyc_GJFB_266_MONOMER or MetaCyc_GJFB_269_MONOMER | -
MNXR23868_i | H(+) + NADPH + a 3-oxo-octanoyl-[acp] <-> a (R)-3-hydroxyoctanoyl-[acp] + NADP(+) | intracellular | 1.1.1.100 | MetaCyc_GJFB_268_MONOMER or MetaCyc_GJFB_2044_MONOMER or MetaCyc_GJFB_3946_MONOMER | -
MNXR20007_i | H2O + a trans oct-2-enoyl-[acp] <-> a (R)-3-hydroxyoctanoyl-[acp] | intracellular | 4.2.1.59 | - | -
MNXR23869_i | H(+) + NADPH + a trans oct-2-enoyl-[acp] <-> NADP(+) + an octanoyl-[acp] | intracellular | 1.3.1.39 | - | -
MNXR20971_i | H(+) + a trans-Δ3-cis-Δ9-hexadecenoyl-[acp] + NADPH <-> NADP(+) + a palmitoleoyl-[acp] | intracellular | 1.3.1.10 | MetaCyc_GJFB_3058_MONOMER | -
MNXR37224_i | (KDO)2-(palmitoleoyl)-lipid IVA + holo-[acyl-carrier protein] <-> a palmitoleoyl-[acp] + (KDO)2-lipid IVA | intracellular | 2.3.1.- | - | -
MNXR36778_i | a 3-oxo-cis-vaccenoyl-[acp] + CO(2) + holo-[acyl-carrier protein] <-> a palmitoleoyl-[acp] + a malonyl-[acp] | intracellular | 2.3.1.179 | - | -
MNXR64038_i | a cis-docos-3-enoyl-[acp] + a malonyl-[acp] <-> a cis-delta5-3-oxo-C24:1-[acp] + CO(2) + holo-[acyl-carrier protein] | intracellular | 2.3.1.41 | - | -
MNXR64080_i | H(+) + a cis-delta5-3-oxo-C24:1-[acp] + NADPH <-> a cis-delta5-3-hydroxyC24:1-[acp] + NADP(+) | intracellular | 1.1.1.100 | MetaCyc_GJFB_268_MONOMER or MetaCyc_GJFB_2044_MONOMER or MetaCyc_GJFB_3946_MONOMER | -
MNXR24132_i | H(+) + a trans-Δ3-cis-Δ5-dodecenoyl-[acp] + NADPH <-> a cis-Δ5-dodecenoyl-[acp] + NADP(+) | intracellular | 1.3.1.10 | MetaCyc_GJFB_3058_MONOMER | -
MNXR37315_i | a 3-oxo-cis-Δ7-tetradecenoyl-[acp] + CO(2) + holo-[acyl-carrier protein] <-> a cis-Δ5-dodecenoyl-[acp] + a malonyl-[acp] | intracellular | 2.3.1.41 | MetaCyc_GJFB_266_MONOMER or MetaCyc_GJFB_269_MONOMER | -
MNXR64047_i | a cis-delta13-C32:1-[acp] + a malonyl-[acp] <-> a cis-delta15-3-oxo-C34:1-[acp] + CO(2) + holo-[acyl-carrier protein] | intracellular | 2.3.1.41 | - | -
MNXR64051_i | H(+) + a cis-delta15-3-oxo-C34:1-[acp] + NADPH <-> a cis-delta15-3-hydroxyC34:1-[acp] + NADP(+) | intracellular | 1.1.1.100 | MetaCyc_GJFB_268_MONOMER or MetaCyc_GJFB_2044_MONOMER or MetaCyc_GJFB_3946_MONOMER | -
RXN3O-5293 | a stearoyl-[acp] + NADP(+) <-> a trans-octadec-2-enoyl-[acp] + NADPH + H(+) | intracellular | - | - | -